39778.224 (emmamglass/PATHGENN): Sulfur metabolism
Organism: Veillonella dispar
6 reactions and 8 genes.
The model file names no subsystems; reactions are grouped by the subsystem or pathway that their identifiers have in BiGG, VMH, KEGG or MetaCyc, so a group may be only a fragment of its pathway.
Identifiers like pam:PANA_1376 are KEGG genes, often of other species, which seem to stand in for this genome's matching genes.

1. alkanesulfonate, reduced-FMN:oxygen oxidoreductase, EC 1.14.14.5
   Alkanesulfonate + FMNH2 + O2 <=> FMN + RCHO + H2O + Sulfite  (cytosol)
   Genes: pam:PANA_1376

2. thiosulfate:cyanide sulfurtranserase, EC 2.8.1.1
   HCN + H2S2O3 <=> Thiocyanate + H+ + Sulfite  (cytosol)
   Genes: ipo:Ilyop_2771 or vdn:NCTC11831_01682

3. Sulfite Reductase (Ferredoxin), EC 1.8.7.1
   6 H+ + Sulfite + 6 Reducedferredoxin <=> 3 H2O + H2S + 6 Oxidizedferredoxin  (cytosol)
   Genes: vdn:NCTC11831_01815

4. 3'-Phospho-5'-Adenylyl Sulfate 3'-Phosphohydrolase, EC 3.1.3.7
   3-phosphoadenylylsulfate + H2O => APS + Phosphate  (cytosol)
   Genes: scd:Spica_1099 or vdn:NCTC11831_01163 or aba:Acid345_4214

5. dimethyl sulfide:menaquinone oxidoreductase, EC 1.8.5.3
   Methyl sulfide + H2O + mql7 <=> DMSO + Menaquinol  (cytosol)
   Genes: dal:Dalk_4207

6. L-Homocysteine Hydrogen-Sulfide-Lyase (Deaminating; 2-Oxobutanoate-Forming), EC 4.4.1.2
   H2O + Homocysteine => NH3 + H+ + 2-Oxobutyrate + H2S  (cytosol)